Pathway: Nitrogen cycle - Aeoliella mucimassa
KEGG pathway amuc01310
Organism: Aeoliella mucimassa (Prokaryotes > Bacteria > Planctomycetota > Aeoliella)
Derived from the reference map by orthology, which does not show that the pathway is active here.
Only part of this genome's gene assignments is listed here.
Class: Pathway map

Reactions
- Nitrite => Ammonia. Ammonia + 2 H2O + 6 Ferricytochrome c <=> Nitrite + 6 Ferrocytochrome c + 6 H+ (R05712, EC 1.7.2.2). Catalysed by nitrite reductase (cytochrome c-552): nrfA (Pan181_23360); cytochrome c nitrite reductase small subunit: nrfH (Pan181_23350).
